One subsystem of Lactobacillus paracasei strain CAUH35 (Tjmoutinho/Lactobacillus), a genome-scale metabolic model of Lacticaseibacillus paracasei: 11 reactions and 7 genes.
The model file names no subsystems; reactions are grouped by the subsystem or pathway that their identifiers have in BiGG, VMH, KEGG or MetaCyc, so a group may be only a fragment of its pathway.

1. 5-methyltetrahydrofolate:NADP+ oxidoreductase, EC 1.5.1.20
   NADP + 5-Methyltetrahydrofolate <-> NADPH + H+ + 5-10-Methylenetetrahydrofolate  (cytosol)
   Genes: 1597_._19_._peg_._565

2. 5,10-methylenetetrahydrofolate:NADP+ oxidoreductase, EC 1.5.1.5
   NADP + 5-10-Methylenetetrahydrofolate <-> NADPH + 5-10-Methenyltetrahydrofolate  (cytosol)
   Genes: 1597_._19_._peg_._1617 and 1597_._19_._peg_._1617

3. 5,10-Methenyltetrahydrofolate 5-hydrolase(decyclizing), EC 3.5.4.9
   H2O + 5-10-Methenyltetrahydrofolate <-> H+ + 10-Formyltetrahydrofolate  (cytosol)
   Genes: 1597_._19_._peg_._1430 or (1597_._19_._peg_._1617 and 1597_._19_._peg_._1617)

4. Formate:tetrahydrofolate ligase (ADP-forming), EC 6.3.4.3
   ATP + Formate + Tetrahydrofolate <-> ADP + Phosphate + 10-Formyltetrahydrofolate  (cytosol)
   Genes: 1597_._19_._peg_._1430

5. rxn03005, EC 2.1.2.2
   2 H+ + Tetrahydrofolate + N-Formyl-GAR <-> H2O + 5-10-Methenyltetrahydrofolate + GAR  (cytosol)
   Genes: 1597_._19_._peg_._1730

6. S-Aminomethyldihydrolipoylprotein:(6S)-tetrahydrofolate aminomethyltransferase (ammonia-forming), EC 2.1.2.10
   H2O + 5-10-Methenyltetrahydrofolate <-> H+ + 5-Formyltetrahydrofolate  (cytosol)
   Genes: 1597_._19_._peg_._1730

7. 5-Formyltetrahydrofolate:L-glutamate N-formiminotransferase, EC 2.1.2.5
   L-Glutamate + 5-Formyltetrahydrofolate <-> H+ + Tetrahydrofolate + N-Formyl-L-glutamate  (cytosol)
   Genes: 1597_._19_._peg_._1602

8. 5,6,7,8-Tetrahydrofolate:NADP+ oxidoreductase, EC 1.5.1.3
   NADP + Tetrahydrofolate <-> NADPH + H+ + Dihydrofolate  (cytosol)
   Genes: 1597_._19_._peg_._1353

9. Dihydrofolate:NADP+ oxidoreductase, EC 1.5.1.3
   NADP + Dihydrofolate <-> NADPH + H+ + Folate  (cytosol)
   Genes: 1597_._19_._peg_._1353

10. 5-Formyltetrahydrofolate cyclo-ligase (ADP-forming), EC 6.3.3.2
   ATP + 5-Formyltetrahydrofolate -> ADP + Phosphate + 5-10-Methenyltetrahydrofolate  (cytosol)
   Genes: 1597_._19_._peg_._678

11. 5-methyltetrahydrofolate:NAD+ oxidoreductase, EC 1.5.1.20
   NAD + 5-Methyltetrahydrofolate <-> NADH + H+ + 5-10-Methylenetetrahydrofolate  (cytosol)
   Genes: 1597_._19_._peg_._565

Genes: 1597_._19_._peg_._565, 1597_._19_._peg_._1617, 1597_._19_._peg_._1602, 1597_._19_._peg_._1430, 1597_._19_._peg_._678, 1597_._19_._peg_._1730, 1597_._19_._peg_._1353

Subsystem: One carbon pool by folate